Reactions with no subsystem in Fusobacterium nucleatum
Subsystem of 155615.5 (emmamglass/Bacterial_Pathogens_GENRE_Database), a genome-scale metabolic model of Fusobacterium nucleatum. It holds 151 reactions and 118 genes.
The model names genes by KEGG entries, such as fnc:HMPREF0946_01171. These are probably homologs, not this organism's own genes.

reaction | equation | compartment | EC | gene rule | PMID
rxn06485_c: tRNA-guanine:queuine tRNA-ribosyltransferase | Base Q + tRNA guanine <-> tRNA queuine + Guanine | cytosol | 2.4.2.29 | fnc:HMPREF0946_01171 or psf:PSE_3210 | -
rxn32810_c: 3'(2'),5'-BISPHOSPHATE-NUCLEOTIDASE-RXN | Adenosine 3-5-bisphosphate + H2O -> Phosphate + AMP | cytosol | 3.1.3.7 | fnc:HMPREF0946_00473 or pdf:CD630DERM_13110 or dat:HRM2_10850 | -
rxn31250_c: 2-oxoisovalerate dehydrogenase, putative / 3-methyl-2-oxobutanoate dehydrogenase, putative / branched-chain alpha-keto acid dehydrogenase E1 alpha subunit, putative | 2-Oxo-3-methylvalerate + H+ + Lipoamide <-> S-(2-Methylbutanoyl)-dihydrolipoamide + CO2 | cytosol | 1.2.4.4 | vbl:L21SP4_02476 or sta:STHERM_c19760 | -
rxn06031_c: 4-Methyl-2-Oxopentanoate:[Dihydrolipoyllysine-Residue (2-Methylpropanoyl)Transferase] Lipoyllysine 2-Oxidoreductase (Decarboxylating, Acceptor-2-Methylpropanoylating) | 4MOP + Lipoamide <-> S-(3-Methylbutanoyl)-dihydrolipoamide-E + CO2 | cytosol | 1.2.4.4 | vbl:L21SP4_02476 or sta:STHERM_c19760 | -
rxn00265_c: Citrate Oxaloacetate-Lyase (Forming Acetate From The Pro-S Carboxymethyl Group Of Citrate) | Citrate <-> Oxaloacetate + Acetate | cytosol | 4.1.3.6 | fnt:HMPREF0405_01919 or fnc:HMPREF0946_00990 or fnc:HMPREF0946_00989 or fnt:HMPREF0405_00366 or fnc:HMPREF0946_02023 or fnc:HMPREF0946_02024 | -
rxn33241_c: O3-Acetyl-L-serine acetate-lyase (adding hydrogen sulfide) | H2S2O3 + O-Acetyl-L-serine + trdrd <-> Acetate + Sulfite + L-Cysteine + trdox + H+ | cytosol | 2.5.1.47, 2.5.1.49 | fnc:HMPREF0946_00515 or fnt:HMPREF0405_00551 | -
rxn06694_c: Acetate:citrate-(pro-3S)-lyase(thiol-form) ligase (AMP-forming) | Citrate (pro-3S)-lyase (thiol form) + ATP + Acetate <-> Citrate (pro-3S)-lyase (acetyl form) + PPi + AMP + H+ | cytosol | 6.2.1.22 | fnc:HMPREF0946_00993 | -
rxn31408_c: Hydrogen Sulfide Nadp Oxidoreductase | 3 H2O + NADP + H2S <-> NADPH + 5 H+ + Sulfite | cytosol | - | fnc:HMPREF0946_00408 or fnt:HMPREF0405_00825 or fnc:HMPREF0946_00410 | -
rxn45894_c | H+ + Sulfite + H2S -> 2 GSH + H2S2O3 | cytosol | 2.8.1.3 | - | -
rxn34789_c: glutathione-disulfide reductase | NADH + H+ + Oxidized glutathione <-> NAD + 2 GSH | cytosol | 1.8.1.7 | llm:llmg_2331 | -
protein_rxn: Protein biosynthesis | 0.5 L-Alanine + 0.25 L-Arginine + 0.5 L-Asparagine + 0.5 L-Aspartate + 0.05 L-Cysteine + 0.25 L-Glutamine + 0.5 L-Glutamate + 0.5 Glycine + 0.05 L-Histidine + 0.5 L-Isoleucine + 0.5 L-Leucine + 0.5 L-Lysine + 0.25 L-Methionine + 0.5 L-Phenylalanine + 0.25 L-Proline + 0.5 L-Serine + 0.5 L-Threonine + 0.05 L-Tryptophan + 0.25 L-Tyrosine + 0.5 L-Valine + H2O + 20 ATP -> Protein biosynthesis + 20 ADP + 20 Phosphate | cytosol | - | - | -
biomass_GmNeg: Biomass Reaction | 0.4 Protein biosynthesis + 0.15 RNA transcription + 0.05 DNA replication + 0.05 Lipid + 0.2 Cofactor Pool + 20 H2O + 20 ATP -> Biomass + 20 ADP + 20 Phosphate | cytosol | - | - | -
rxn13428_c: biotin-synthase--ala-L-producing | 2 S-Adenosyl-L-methionine + L-Cysteine + Dethiobiotin -> L-Alanine + 2 L-Methionine + BIOT + 2 Deoxyadenosine | cytosol | - | - | -
rxn02875_c: N-Acetylmuramoyl-Ala amidohydrolase | N-Acetylmuramoyl-Ala + H2O <-> N-Acetyl-D-muramoate + L-Alanine | cytosol | 3.5.1.28 | srq:SR187_6300 or fnc:HMPREF0946_00793 or crn:CAR_c11410 or fnt:HMPREF0405_01316 or fnu:FN0164 | -
rxn35484_c: Selenocysteine reductase | Pyridoxine phosphate + Selenocysteine <-> Pyridoxal phosphate + L-Alanine + H+ + Selenide | cytosol | - | - | -
rxn31586_c: Amioacid Synthesis C | 0.378 L-Glutamate + 0.74 Glycine + 0.624 L-Alanine + 0.38 L-Lysine + 0.417 L-Aspartate + 0.319 L-Arginine + 0.529 L-Serine + 0.372 L-Methionine + 0.272 L-Tryptophan + 0.336 L-Phenylalanine + 0.307 L-Tyrosine + 0.423 L-Leucine + 0.358 L-Histidine + 0.483 L-Proline + 0.474 L-Valine + 0.467 L-Threonine + 0.423 L-Isoleucine + 0.231 L-Cystine <-> Amino acid | cytosol | - | - | -
rxn14155_c: amino-acid,NADPH:oxygen oxidoreductase (N-hydroxylating,decarboxylating) | 2 NADPH + 2 O2 + 2 H+ + Amino acid <-> 3 H2O + 2 NADP + CO2 + Aldoxime | cytosol | 1.14.13.- | - | -
rxn02030_c: Acetaldehyde oxime hydro-lyase | Aldoxime <-> R-CN + H2O | cytosol | 4.99.1.5 | noh:G5V57_16060 | -
rxn06258_c: Monocarboxylic acid amide hydro-lyase | Monocarboxylic acid amide <-> H2O + R-CN | cytosol | 4.2.1.84 | - | -
rxn31601_c: Protein Synthesis C | 1.527 L-Glutamate + 0.044 Glycine + 1.153 L-Alanine + 5.7e-05 L-Lysine + 0.414 L-Aspartate + 0.096 L-Arginine + 0.612 L-Serine + 0.123 L-Methionine + 0.004 L-Tryptophan + 0.313 L-Phenylalanine + 0.244 L-Tyrosine + 1.509 L-Leucine + 0.091 L-Histidine + 0.762 L-Proline + 0.249 L-Valine + 0.175 L-Threonine + 0.464 L-Isoleucine + 0.031 L-Cystine <-> Protein | cytosol | - | - | -
rxn05296_c: Protein synthesis (B. subtilis) | 0.4928 L-Glutamate + 0.7723 Glycine + 0.5051 L-Alanine + 0.6114 L-Lysine + 0.2801 L-Aspartate + 0.3653 L-Arginine + 0.4928 L-Glutamine + 0.4091 L-Serine + 0.2145 L-Methionine + 0.1028 L-Tryptophan + 0.3329 L-Phenylalanine + 0.2097 L-Tyrosine + 0.1073 L-Cysteine + 0.6555 L-Leucine + 0.1546 L-Histidine + 0.3041 L-Proline + 0.2801 L-Asparagine + 0.5807 L-Valine + 0.3526 L-Threonine + 0.5107 L-Isoleucine <-> Protein | cytosol | - | - | -
rxn05787_c: rxn05787 | Protein <-> L-Glutamyl-tRNA-Glu | cytosol | - | - | -
rxn13032_c: Glutamyl-tRNA synthetase, mitochondrial | ATP + L-Glutamate <-> PPi + AMP + L-Glutamyl-tRNA-Glu | cytosol | - | - | -
rxn31475_c: L Glutamate Trna Glu Ligase Amp Forming | 33 ATP + 26 L-Glutamate + 12 tRNA-Glu <-> 22 PPi + 43 AMP + 39 H+ + 6 L-Glutamyl-tRNA-Glu | cytosol | - | - | -
cofactor_rxn: Cofactor Pool | 0.005 BIOT + 0.005 PAN + 0.005 Pyridoxol + 0.005 Folate + 0.005 Nicotinamide + 0.005 ABEE + 0.005 Riboflavin + 0.005 Thiamin + 0.005 Co2+ + 0.005 Mn2+ + 0.005 Mg + 0.005 Na+ + 0.005 Ca2+ + 0.005 Fe2+ + 0.005 K+ + 0.005 Cl- + 0.005 Acetyl-CoA + 0.0005 CoA + 0.0005 FAD + 0.005 NAD + 0.005 NADH + 0.005 NADP + 0.005 NADPH + 0.005 ATP + 0.005 ADP + 0.5 Phosphate + 0.005 PPi + 0.005 GTP + 0.005 GDP -> Cofactor Pool | cytosol | - | - | -
rxn47121_c | UTP + Deoxyadenosine <-> UDP + H+ + dAMP | cytosol | - | - | -
rxn10089_c: biotin synthase (ala-L producing) | L-Cysteine + Dethiobiotin -> L-Alanine + 2 H+ + BIOT | cytosol | - | - | -
rxn15366_c: R02818 | L-Cysteine -> L-Serine | cytosol | - | - | -
rxn31730_c: L-serine:tRNASec ligase (AMP-forming) | tRNA(Sec) + ATP + L-Serine <-> L-Seryl-tRNA(Sec) + 2 ADP + PPi + AMP | cytosol | 6.1.1.11 | fnc:HMPREF0946_01398 | -
rxn26310_c: Pled | 2 GTP <-> cdiGMP + 2 PPi + 2 H+ | cytosol | 2.7.7.65 | dap:Dacet_1843 or nii:Nit79A3_2098 or gtl:EP073_00665 or ddf:DEFDS_0225 | -
rxn06429_c: NADH:(quinone-acceptor) oxidoreductase | Vitamin K + NADH + H+ <-> Reduced Vitamin K + NAD | cytosol | 1.6.5.2 | cvi:CV_0290 or mtp:Mthe_1261 | -
rxn14399_c: N-acyl-L-homoserine-lactone lactonohydrolase | N-Acyl-L-homoserine lactone + H2O <-> N-Acyl-L-homoserine + H+ | cytosol | 3.1.1.81 | slp:Slip_0667 | -
rxn16568_c: cyanophycinase | 2 [L-Asp(4-L-Arg)]n+1 + H2O <-> (2S)-2-{[(3S)-3-azaniumyl-3-carboxylatopropanoyl]amino}-5-{[azaniumyl(imino)methyl]amino}pentanoate + Cyanophycin | cytosol | 3.4.15.6 | bthv:CQJ30_09470 | -
rxn14132_c: [enzyme]-S-sulfanylcysteine:tRNA-uridine sulfurtransferase(ATP-hydrolysing) | tRNA uridine + C15812 + ATP <-> tRNA containing s2U + C15811 + PPi + AMP | cytosol | 2.8.1.4 | fnc:HMPREF0946_00249 or fne:FSDG_01835 or rxy:Rxyl_1354 or fnc:HMPREF0946_00104 | -
rxn14208_c: tRNA uridine 5-carboxymethylaminomethyl modification | Glycine + 5-Formyltetrahydrofolate + AH2 + tRNA containing s2U <-> tRNA containing cnm5s2U + H2O + Tetrahydrofolate + A | cytosol | - | lot:AXF11_05490 or mani:DP067_02405 or oho:Oweho_0539 or fnc:HMPREF0946_01869 or skn:SKUN_0060 or fnc:HMPREF0946_01870 or fnt:HMPREF0405_00080 or lua:D4A81_00325 or baj:BCTU_008 or mhom:MLBD4_03050 | -
rxn31413_c: Butanoyl Coa Acceptor 2 3 Oxidoreductase | Butyryl-CoA + A <-> Crotonyl-CoA + AH2 | cytosol | 1.3.8.1 | fnu:FN1424 or fnu:FN1535 or fnc:HMPREF0946_00268 | -
rxn05797_c: Nadph:Acceptor Oxidoreductase | NADPH + H+ + A <-> NADP + AH2 | cytosol | 1.6.99.1 | fnc:HMPREF0946_00196 | -
rxn31432_c: Cyclohexa 1 5 Diene 1 Carbonyl Coa Acceptor Oxidoreductase Aromatizing Atp Forming | Benzoyl-CoA + 2 H2O + 2 ATP + AH2 <-> Cyclohexa-1,5-dienecarbonyl-CoA + 2 Phosphate + A | cytosol | - | barc:AOA65_0735 or barc:AOA65_0736 | -
rxn33884_c: Cytochrome C Oxidase | 4 Cytochrome c2+ + O2 + 4 H+ <-> 4 Cytochrome c3+ + 2 H2O | cytosol | 1.7.2.1, 1.9.3.1 | hhy:Halhy_4875 | -
rxn06817_c: (5-L-Glutamyl)-Peptide:Se-Methylselenocysteine 5-Glutamyltransferase | Se-Methylselenocysteine + (5-L-Glutamyl)-peptide <-> 5-L-Glutamyl-Se-methylselenocysteine + Peptide | cytosol | 2.3.2.2 | fnc:HMPREF0946_00541 | -
rxn31675_c: gamma-glutamyltranspeptidase family protein | Leukotriene C4 + H2O <-> LTD4 + 2-Aminoglutaric acid | cytosol | 2.3.2.2 | fnc:HMPREF0946_00541 | -
rxn31443_c: Gamma Glutamyl Beta Aminopropiononitrile Amidohydrolase | 2-Aminoglutaric acid + H+ + L-3-Cyanoalanine -> gamma-Glutamyl-3-aminopropiononitrile + H2O + CO2 | cytosol | - | fnc:HMPREF0946_00541 | -
rxn15043_c: (Deoxyribonucleotide)n:5'-phospho-(deoxyribonucleotide)m ligase (AMP-forming, NMN-forming) | DNA 5'-phosphate + NAD <-> DNA + AMP + Nicotinamide ribonucleotide | cytosol | 6.5.1.2 | eex:EZJ17_02505 or rum:CK1_05510 or rmc:RMONA_03735 or fnt:HMPREF0405_00084 | -
rxn15042_c: (Deoxyribonucleotide)n:5'-phospho-(deoxyribonucleotide)m ligase (AMP-forming) | DNA 5'-phosphate + ATP <-> PPi + AMP + DNA | cytosol | 6.5.1.1 | mgos:DIU38_006105 or phh:AFB00_26510 or lic:LIC_12677 | -
rxn03372_c: ATP:adenylylsulfate 3'-phosphotransferase | Adenylylselenate + ATP <-> 3'-Phosphoadenylylselenate + ADP + H+ | cytosol | 2.7.1.25 | azm:DM194_02820 or pmob:HG718_01310 or nmv:NITMOv2_0338 or cer:RGRSB_0127 | -
rxn31708_c: CTP: 2-C-Methyl-D-erythritol 4-phosphate cytidylyltransferase | 4--cytidine5-diphospho-2-C-methyl-D-erythritol + PPi -> 2-C-methyl-D-erythritol4-phosphate + ADP + CTP | cytosol | 2.7.7.60 | fnt:HMPREF0405_01720 | -
rxn16219_c: CTP,CTP,ATP:tRNA cytidylyl,cytidylyl,adenylyltransferase | tRNA precursor + ATP + 2 CTP <-> tRNA with a 3' CCA end + 3 PPi | cytosol | 2.7.7.72 | jda:BW727_100661 or fnt:HMPREF0405_01516 or tnr:Thena_1247 | -
rxn16223_c: ATP:tRNA adenylyltransferase | tRNA with a 3' CC + ATP <-> PPi + H+ + tRNA with a 3' CCA end | cytosol | 2.7.7.72 | jda:BW727_100661 or fnt:HMPREF0405_01516 or tnr:Thena_1247 | -
rxn16220_c: CTP:tRNA cytidylyltransferase | CTP + tRNA precursor <-> tRNA with a 3' cytidine + PPi | cytosol | 2.7.7.72 | jda:BW727_100661 or fnt:HMPREF0405_01516 or tnr:Thena_1247 | -
rxn16221_c: CTP:tRNA cytidylyltransferase | CTP + tRNA with a 3' cytidine <-> tRNA with a 3' CC + PPi + H+ | cytosol | 2.7.7.72 | jda:BW727_100661 or fnt:HMPREF0405_01516 or tnr:Thena_1247 | -
rna_rxn: RNA transcription | 0.5 CTP + 0.5 UTP + 2 ATP + 0.5 GTP + H2O -> RNA transcription + 2 ADP + 2 Phosphate + PPi | cytosol | - | - | -
rxn08307_c: CDP-diacylglycerol synthetase (n-C14:0) | CTP + 1,2-ditetradecanoyl-sn-glycerol 3-phosphate <-> CDP-1,2-ditetradecanoylglycerol + PPi + H+ | cytosol | 2.7.7.41 | - | -
rxn09109_c: Phosphatidylglycerol synthase (n-C14:0) | Glycerol-3-phosphate + CDP-1,2-ditetradecanoylglycerol <-> CMP + Phosphatidylglycerophosphate ditetradecanoyl | cytosol | 2.7.8.5 | - | -
lipid_rxn: Lipid composition | 0.005 Phosphatidylglycerophosphate ditetradecanoyl + 0.005 Phosphatidylglycerophosphate dihexadecanoyl + 0.005 Phosphatidylglycerol dioctadecanoyl + 0.005 Diglucosyl-1,2 dimyristoylglycerol + 0.005 Diglucosyl-1,2 dipalmitoylglycerol + 0.005 Monoglucosyl-1,2 dipalmitoylglycerol + 0.005 Monoglucosyl-1,2 dimyristoylglycerol -> Lipid | cytosol | - | - | -
rxn31314_c: Starch Synthase | ADPglucose <-> ADP + Amylose | cytosol | 2.4.1.21 | fnt:HMPREF0405_00913 or mvc:MSVAZ_0027 or tpie:A7C91_05160 or mpy:Mpsy_0733 | -
rxn31229_c: 1,4-alpha-glucan branching enzyme / starch branching enzyme class II (SBE2-1) | 2 Amylose <-> Starch | cytosol | 2.4.1.18 | fnt:HMPREF0405_00910 | -
rxn06522_c: Monocarboxylic acid amide amidohydrolase | Monocarboxylic acid amide + H2O <-> NH3 + Carboxylic acid | cytosol | 3.5.1.4 | lagg:B0E33_10030 or vei:Veis_0353 | -
rxn15882_c: ATP:N-acetyl-D-glucosamine 1-phosphotransferase | ATP + N-Acetyl-beta-D-glucosamine <-> 2-acetamido-2-deoxy-1-O-phosphonato-alpha-D-glucopyranose + ADP + H+ | cytosol | 2.7.1.162 | sgn:SGRA_0649 or metg:HT051_00430 | -
rxn16439_c: L-lysine:[tRNA(Ile2)]-cytidine34 ligase (AMP-forming) | [tRNA(Ile2)]-cytidine34 + ATP + L-Lysine <-> [tRNA(Ile2)]-lysidine34 + H2O + PPi + AMP | cytosol | 6.3.4.19 | fnt:HMPREF0405_00042 or emi:Emin_1551 | -
rxn01684_c: Purine-Nucleoside:Phosphate Ribosyltransferase | Purine + Ribose 1-phosphate -> Nebularine + Phosphate | cytosol | 2.4.2.1 | fnu:FN0435 or apv:Apar_0977 | -
rxn31437_c: Nicotinate Nucleotide Pyrophosphate Phosphoribosyltransferase Carboxylating | H+ + 5 PRPP + 3 Quinolinate -> 13 CO + 6 PPi + 3 Nicotinate ribonucleotide | cytosol | - | fus:HMPREF0409_01960 | -
rxn31840_c: Cellulose Synthase (Udp-Forming) | UDP-glucose <-> UDP + Cellulose | cytosol | 2.4.1.12 | bgy:BGLY_4536 or syp:SYNPCC7002_A2118 | -
rxn15597_c: R06200 | 2 Cellulose + H2O <-> CELB | cytosol | 3.2.1.4, 3.2.1.91 | taf:THA_328 | -
rxn32605_c: dTDPglucose 4-epimerase | dTDPglucose <-> dTDP-galactose | cytosol | 5.1.3.2 | fnc:HMPREF0946_00865 or fnc:HMPREF0946_01849 | -
rxn32956_c: 2-Propyn-1-al:NAD+ oxidoreductase | 2-Propyn-1-al + H2O + NAD <-> Propynoate + NADH + 2 H+ | cytosol | 1.2.1.3 | fnt:HMPREF0405_01251 | -
rxn33557_c: 3alpha,7alpha-Dihydroxy-5beta-cholestan-26-al:NAD+ oxidoreductase | 3alpha,7alpha-Dihydroxy-5beta-cholestan-26-al + H2O + NAD <-> 3alpha,7alpha-Dihydroxy-5beta-cholestanate + NADH + 2 H+ | cytosol | 1.2.1.3 | fnt:HMPREF0405_01251 | -
rxn16623_c: 4-amino-4-deoxy-alpha-L-arabinopyranosyl ditrans,octacis-undecaprenyl phosphate:KDO2-lipid A 4-amino-4-deoxy-alpha-L-arabinopyranosyltransferase | kdo2-lipid a + Undecaprenyl phosphate alpha-L-Ara4N <-> alpha-Kdo-(2->4)-alpha-Kdo-(2->6)-[4-P-L-Ara4N]-lipid A + (2Z,6Z,10Z,14Z,18Z,22Z,26Z,30Z,34E,38E)-3,7,11,15,19,23,27,31,35,39,43-undecamethyltetratetraconta-2,6,10,14,18,22,26,30,34,38,42-undecaen-1-yl phosphate | cytosol | 2.4.2.43 | fop:FNB79_08965 | -
rxn22826_c: Undecaprenyl Phosphate-Alpha-L-Ara4N Transferase | Lipid IV(A) + Undecaprenyl phosphate alpha-L-Ara4N <-> Lipid IIA + (2Z,6Z,10Z,14Z,18Z,22Z,26Z,30Z,34E,38E)-3,7,11,15,19,23,27,31,35,39,43-undecamethyltetratetraconta-2,6,10,14,18,22,26,30,34,38,42-undecaen-1-yl phosphate | cytosol | 2.4.2.43 | fop:FNB79_08965 | -
rxn22827_c: Undecaprenyl Phosphate-Alpha-L-Ara4N Transferase | kdo2-lipid iva + Undecaprenyl phosphate alpha-L-Ara4N <-> 4'-alpha-L-Ara4N-alpha-KDO-(2->4)-alpha-KDO-(2->6)-lipid IVA + (2Z,6Z,10Z,14Z,18Z,22Z,26Z,30Z,34E,38E)-3,7,11,15,19,23,27,31,35,39,43-undecamethyltetratetraconta-2,6,10,14,18,22,26,30,34,38,42-undecaen-1-yl phosphate | cytosol | 2.4.2.43 | fop:FNB79_08965 | -
rxn16485_c: UDP-glucose:ditrans,octacis-undecaprenyl-phosphate glucose phosphotransferase | (2Z,6Z,10Z,14Z,18Z,22Z,26Z,30Z,34E,38E)-3,7,11,15,19,23,27,31,35,39,43-undecamethyltetratetraconta-2,6,10,14,18,22,26,30,34,38,42-undecaen-1-yl phosphate + UDP-glucose <-> alpha-D-Glucopyranosyl-diphospho-ditrans,octacis-undecaprenol + UMP | cytosol | 2.7.8.31 | btho:Btheta7330_02882 | -
rxn10197_c: TECA4S | H2O + 30 UDP-glucose + 30 UDP-N-acetyl-D-galactosamine <-> tcam + 30 UDP + 30 H+ + 30 UMP | cytosol | - | - | -
rxn05263_c: Minor Teichoic Acid Synthesis (N=30) | 30 H2O + 30 UDP-glucose + 30 UDP-N-acetyl-D-galactosamine <-> tcam + 30 UDP + 60 H+ + 30 UMP | cytosol | - | - | -
rxn31476_c: R05617_c | 14 Farnesylfarnesylgeraniol + 37 1-4-Dihydroxy-2-naphthoate <-> 27 CO2 + 14 PPi + 135 H+ + 47 2dmmq7 | cytosol | - | fnt:HMPREF0405_00174 | -
rxn15833_c: 2-dehydro-L-idonate:NADP+ 5-oxidoreductase | 2-Dehydro-D-galactonate + NADP <-> 2,5-diketo-D-gluconate + NADPH + H+ | cytosol | 1.1.1.274 | fnc:HMPREF0946_01147 | -
rxn06620_c: Dolichyl-Diphosphooligosaccharide:Protein-L-Asparagine Oligopolysaccharidotransferase | Protein asparagine + Oligosaccharide-PP-Dol <-> Glycoprotein with the oligosaccharide chain attached by N-glycosyl linkage to protein L-asparagine + Dolichyl diphosphate | cytosol | 2.4.1.119, 2.4.99.18 | ndv:NDEV_0103 | -
rxn35518_c: Aconitate Hydratase, Glyoxysome | Citrate <-> Isocitrate | cytosol | 4.2.1.3 | hyf:DTO96_101282 | -
rxn28381_c: Histidinol dehydrogenase | H2O + 2 NAD + L-Histidinol <-> 2 NADH + 3 H+ + L-Histidine | cytosol | 1.1.1.23 | bcv:Bcav_2396 | -
rxn08458_c: Fadh2:Nad+ Oxidoreductase | NADH + FAD + H+ <-> NAD + FADH2 | cytosol | 1.5.1.37 | phs:C2L64_40515 | -
rxn03264_c: Atp:L-Selenomethione S-Adenosyltransferase | H2O + ATP + Selenomethionine <-> Se-Adenosylselenomethionine + Phosphate + PPi + H+ | cytosol | 2.5.1.6 | fnc:HMPREF0946_00886 | -
rxn16520_c: UDP-N-acetyl-D-glucosamine:protein-O-beta-N-acetyl-D-glucosaminyl transferase | [Protein]-L-serine + UDP-N-acetylglucosamine <-> [Protein]-3-O-(N-acetyl-D-glucosaminyl)-L-serine + UDP | cytosol | 2.4.1.255 | bbro:BAU06_11220 | -
rxn13846_c: (3R)-3-Hydroxypalmitoyl-[acyl-carrier-protein] hydro-lyase | HMA <-> Tetradecenoyl-ACP + H2O | cytosol | - | - | -
rxn10109_c: Phosphatidic acid synthase (Ecoli) | 0.14 Hexadecenoyl-ACP + 0.72 Palmitoyl-ACP + Glycerol-3-phosphate + 0.04 Myristoyl-ACP + Octadecenoyl-ACP + 0.1 Tetradecenoyl-ACP <-> 1,2-diacyl-sn-glycerol 3-phosphate + 2 ACP | cytosol | - | - | -
rxn14401_c: acyl-ACP:sn-glycerol-3-phosphate 1-O-acyltransferase | Acyl-[acyl-carrier protein] + Glycerol-3-phosphate <-> 1-Acyl-sn-glycerol 3-phosphate + ACP | cytosol | 2.3.1.15 | fnc:HMPREF0946_00083 or fnc:HMPREF0946_01538 | -
rxn30458_c: Fatty acid biosynthesis (n-C18:2) | 14 NADPH + 13 H+ + Acetoacetyl-ACP + 7 Malonyl-acyl-carrierprotein- <-> Octadecynoyl-ACP + 8 H2O + 14 NADP + 7 CO2 + 7 ACP | cytosol | - | - | -
rxn13670_c: Fatty acid biosynthesis (n-C15:1) | 11 NADPH + 17 H+ + Propionyl-CoA + 6 Malonyl-acyl-carrierprotein- <-> pentadecenoyl-ACP (C15:1ACP) + 6 H2O + 11 NADP + CoA + 6 CO2 + 5 ACP | cytosol | - | - | -
rxn13666_c: b-ketoacyl synthetase (Iso-C13:0) | Iso-C7:0 ACP + 6 NADPH + 6 H+ + 3 Malonyl-acyl-carrierprotein- <-> Iso-C13:0 ACP + 3 H2O + 6 NADP + 3 CO2 + 3 ACP | cytosol | 2.3.1.41 | - | -
rxn08084_c: 1-tetradecanoyl-sn-glycerol 3-phosphate O-acyltransferase (n-C14:0) | 1-tetradecanoyl-sn-glycerol 3-phosphate + H+ + Myristoyl-ACP <-> 1,2-ditetradecanoyl-sn-glycerol 3-phosphate + ACP | cytosol | 2.3.1.51 | - | -
rxn11310_c: rxn11310 | 15 NADPH + 15 H+ + 8 Malonyl-acyl-carrierprotein- + Acyl-[acyl-carrier protein] <-> Octadecenoyl-ACP + 8 H2O + 15 NADP + 8 CO2 + 8 ACP | cytosol | - | - | -
rxn13654_c: acyl-[acyl-carrier-protein] synthetase (n-C15:1) | pentadecenoate (n-C15:1) + ATP + ACP <-> pentadecenoyl-ACP (C15:1ACP) + PPi + AMP | cytosol | 6.2.1.20 | - | -
rxn13267_c: fatty-acyl-ACP hydrolase | H2O + Octadecynoyl-ACP <-> octadecadienoate (n-C18:2) + ACP | cytosol | - | - | -
rxn13658_c: acyl-[acyl-carrier-protein] synthetase (n-C13:0) | Iso-C13:0 + ATP + ACP <-> Iso-C13:0 ACP + PPi + AMP | cytosol | 6.2.1.20 | - | -
rxn31461_c: Butyryl [Acyl Carrier Protein] Malonyl [Acyl Carrier Protein] C Acyltransferase Decarboxylating | 18 H+ + 15 Butyryl-ACP + 4 Malonyl-acyl-carrierprotein- <-> 4 CO2 + 4 3-Oxohexanoyl-[acp] + 15 ACP | cytosol | - | - | -
rxn13674_c: b-ketoacyl synthetase (C17:1) | 13 NADPH + 20 H+ + Propionyl-CoA + 7 Malonyl-acyl-carrierprotein- <-> heptadecenoyl ACP (C17:1ACP) + 7 H2O + 13 NADP + CoA + 7 CO2 + 6 ACP | cytosol | 2.3.1.41 | - | -
rxn09430_c: fatty-acyl-ACP synthase (n-C16:1ACP), mitochondrial | 3 NADPH + O2 + 2 H+ + Myristoyl-ACP + Malonyl-acyl-carrierprotein- <-> 3 H2O + 3 NADP + CO2 + ACP + Hexadecenoyl-ACP | cytosol | - | - | -
rxn08435_c: fatty-acyl-ACP hydrolase | H2O + Tetradecenoyl-ACP <-> ACP + tetradecenoate | cytosol | 3.1.2.14 | - | -
rxn13656_c: acyl-[acyl-carrier-protein] synthetase (n-C15:0) | pentadecanoate (n-C15:0) + ATP + ACP <-> pentadecanoyl-ACP (n-C15:0ACP) + PPi + AMP | cytosol | 6.2.1.20 | - | -
rxn13669_c: b-ketoacyl synthetase (C15:0) | Fatty Acid (n-C5:0 ACP) + 10 NADPH + 10 H+ + 5 Malonyl-acyl-carrierprotein- <-> 5 H2O + 10 NADP + 5 CO2 + 5 ACP + pentadecanoyl-ACP (n-C15:0ACP) | cytosol | 2.3.1.41 | - | -
rxn13673_c: b-ketoacyl synthetase (C17:0) | Fatty Acid (n-C5:0 ACP) + 12 NADPH + 12 H+ + 6 Malonyl-acyl-carrierprotein- <-> heptadecanoyl-ACP (n-C17:0ACP) + 6 H2O + 12 NADP + 6 CO2 + 6 ACP | cytosol | 2.3.1.41 | - | -
rxn13657_c: acyl-[acyl-carrier-protein] synthetase (n-C17:0) | heptadecanoate (n-C17:0) + ATP + ACP <-> heptadecanoyl-ACP (n-C17:0ACP) + PPi + AMP | cytosol | 6.2.1.20 | - | -
rxn13655_c: acyl-[acyl-carrier-protein] synthetase (n-C17:1) | heptadecenoate (n-C17:1) + ATP + ACP <-> heptadecenoyl ACP (C17:1ACP) + PPi + AMP | cytosol | 6.2.1.20 | - | -
rxn08547_c: glycerol-3-phosphate acyltransferase (C14:0) | Glycerol-3-phosphate + Myristoyl-ACP <-> ACP + 1-tetradecanoyl-sn-glycerol 3-phosphate | cytosol | 2.3.1.15 | - | -
rxn08797_c: Lysophospholipase L1 (2-acylglycerophosphotidate, n-C14:0) (periplasm) | H2O + 1-tetradecanoyl-sn-glycerol 3-phosphate <-> Myristic acid + H+ + Glycerol-3-phosphate | cytosol | 3.1.1.5 | - | -
rxn09111_c: Phosphatidylglycerol synthase (n-C16:0) | Glycerol-3-phosphate + CDP-1,2-dihexadecanoylglycerol <-> CMP + Phosphatidylglycerophosphate dihexadecanoyl | cytosol | 2.7.8.5 | - | -
rxn10082_c: Lysophospholipase L (acyl-glycerophosphoglycerol) | acyl-glycerophosphoglycerol + H2O <-> 0.07 hexadecenoate + 0.5 octadecenoate + 0.05 tetradecenoate + H+ + 0.36 Palmitate + Glycerophosphoglycerol + 0.02 Myristic acid | cytosol | - | - | -
rxn13739_c: Phospholipase PG (S. oneidensis) | H2O + Phosphatidylglycerol <-> 0.165 fa3 + 0.035 Iso-C13:0 + 0.015 heptadecanoate (n-C17:0) + 0.125 heptadecenoate (n-C17:1) + 0.01 pentadecanoate (n-C15:0) + 0.065 Palmitate + 0.01 ocdca + 0.06 fa1 + 0.065 fa11 + 0.075 fa6 + 0.19 hexadecenoate + 0.125 octadecenoate + acyl-glycerophosphoglycerol + 0.06 pentadecenoate (n-C15:1) | cytosol | - | - | -
rxn13382_c: phospholipase B (phosphatidylcholine), yeast-specific | H2O + 0.005 Lecithin <-> 0.27 Palmitate + 0.5 Glycerophosphocholine + 0.05 ocdca + 0.02 Decanoate + 0.06 ddca + 0.1 Myristic acid + 0.17 hexadecenoate + 0.24 octadecenoate + 0.09 octadecadienoate (n-C18:2) | cytosol | - | - | -
rxn08815_c: Lysophospholipase L1 (2-acylglycerophosphoglycerol, n-C18:0) (periplasm) | 1-Acyl-sn-glycero-3-phosphoglycerol octadecanoyl + H2O <-> ocdca + Glycerophosphoglycerol + H+ | cytosol | 3.1.1.5 | - | -
rxn09163_c: Phospholipase A2 (phosphatidylglycerol, n-C18:0) (periplasm) | H2O + Phosphatidylglycerol dioctadecanoyl <-> H+ + ocdca + 1-Acyl-sn-glycero-3-phosphoglycerol octadecanoyl | cytosol | 3.1.1.4 | - | -
rxn08808_c: Lysophospholipase L1 (2-acylglycerophosphoethanolamine, n-C18:0) (periplasm) | H2O + H+ + L-2-Lysophosphatidylethanolamine <-> Glycerophosphoethanolamine + ocdca | cytosol | 3.1.1.5 | - | -
rxn10036_c: b-ketoacyl synthetase (n-C16:1) | 13 NADPH + Acetyl-CoA + 19 H+ + 7 Malonyl-CoA <-> 6 H2O + 13 NADP + 8 CoA + 7 CO2 + hexadecenoate | cytosol | - | - | -
rxn10030_c: b-ketoacyl synthetase (n-C18:1) | 15 NADPH + Acetyl-CoA + 22 H+ + 8 Malonyl-CoA <-> 7 H2O + 15 NADP + 9 CoA + 8 CO2 + octadecenoate | cytosol | - | - | -
rxn05274_c: B-Ketoacyl Synthetase (Iso-C14:0) | 10 NADPH + 14 H+ + 5 Malonyl-CoA + Isobutyryl-CoA <-> fa1 + 4 H2O + 10 NADP + 6 CoA + 5 CO2 | cytosol | - | - | -
rxn05275_c: B-Ketoacyl Synthetase (Iso-C17:0) | 12 NADPH + 17 H+ + 6 Malonyl-CoA + Isovaleryl-CoA <-> fa11 + 5 H2O + 12 NADP + 7 CoA + 6 CO2 | cytosol | - | - | -
rxn05278_c: B-Ketoacyl Synthetase (Iso-C15:0) | 10 NADPH + 14 H+ + 5 Malonyl-CoA + Isovaleryl-CoA <-> 4 H2O + 10 NADP + 6 CoA + 5 CO2 + fa3 | cytosol | - | - | -
rxn05280_c: B-Ketoacyl Synthetase (Iso-C16:0) | 12 NADPH + 17 H+ + 6 Malonyl-CoA + Isobutyryl-CoA <-> fa6 + 5 H2O + 12 NADP + 7 CoA + 6 CO2 | cytosol | - | - | -
rxn08295_c: diacylglycerol kinase (n-C14:0) | 1,2-Diacyl-sn-glycerol ditetradecanoyl + ATP <-> ADP + 1,2-ditetradecanoyl-sn-glycerol 3-phosphate | cytosol | 2.7.1.107 | - | -
rxn13677_c: b-ketoacyl synthetase (Iso-C7:0) | 2 NADPH + 3 H+ + Isovaleryl-CoA + Malonyl-acyl-carrierprotein- <-> Iso-C7:0 ACP + H2O + 2 NADP + CoA + CO2 | cytosol | 2.3.1.41 | - | -
rxn42256_c | CoA -> Acetyl-CoA + Choline | cytosol | 2.3.1.6 | - | -
rxn34705_c: Acetyl-Coa Carboxylase (Biotin-Dependent) | Carboxybiotin-carboxyl-carrier protein + Acetyl-CoA <-> Malonyl-CoA + Holo-[carboxylase] | cytosol | 6.4.1.2 | fnt:HMPREF0405_01872 or fnt:HMPREF0405_01871 | -
rxn31681_c: biotin-carboxyl-carrier-protein:carbon-dioxide ligase (ADP-forming) | ATP + H2CO3 + Holo-[carboxylase] <-> 3 ADP + Phosphate + Carboxybiotin-carboxyl-carrier protein | cytosol | 6.3.4.14 | - | -
rxn10106_c: Fatty acid oxidation (octadecanoate) | 8 NADH + PPi + AMP + 9 Acetyl-CoA + 9 H+ + 8 FADH2 -> 8 H2O + ATP + 8 NAD + 9 CoA + 8 FAD + ocdca | cytosol | - | - | -
rxn23024_c: Pyridoxal 5'-Phosphate Synthase (Glutamine Hydrolyzing) | NH3 + ribose-5-phosphate + Glyceraldehyde3-phosphate -> 4 H2O + Phosphate + Pyridoxal phosphate + H+ | cytosol | 4.3.3.6 | - | -
rxn00877_c: 2-Methylpropanoyl-CoA CoA-carbonylmutase | Isobutyryl-CoA <-> Butyryl-CoA | cytosol | 5.4.99.13 | - | -
dna_rxn: DNA replication | dATP + 0.5 dCTP + TTP + 0.5 dGTP + 4 ATP + H2O -> DNA replication + 4 ADP + 4 Phosphate + PPi | cytosol | - | - | -
rxn33937_c: Lumped Isoleucine Synthesis | 2-Aceto-2-hydroxybutanoate + NADPH + H+ <-> H2O + NADP + 3MOP | cytosol | 1.1.1.86, 4.2.1.9 | - | -
rxn01577_c: Valine:(S)-3-methyl-2-oxopentanoate aminotransferase | L-Valine + 3MOP <-> 3-Methyl-2-oxobutanoate + L-Isoleucine | cytosol | 2.6.1.32 | - | -
rxn30541_c: 3-Methyl-2-Oxobutanoate:Lipoamide Oxidoreductase(Decarboxylating And Acceptor-2-Methylpropanoylating) | 3-Methyl-2-oxobutanoate + H+ + Lipoamide -> S-(2-Methylpropionyl)-dihydrolipoamide + CO2 | cytosol | 1.2.4.4 | vbl:L21SP4_02476 or sta:STHERM_c19760 | -
rxn10281_c: myristoyl-UDP-glucosyltransferase (monoglucosyl) | UDP-glucose + 1,2-Diacyl-sn-glycerol ditetradecanoyl <-> Monoglucosyl-1,2 dimyristoylglycerol + UDP | cytosol | - | - | -
rxn10272_c: myristoyl-UDP-glucosyltransferase (diglucosyl) | UDP-glucose + Monoglucosyl-1,2 dimyristoylglycerol <-> UDP + Diglucosyl-1,2 dimyristoylglycerol | cytosol | - | - | -
rxn30090_c: Arginase | H2O + L-Arginine <-> 2,5-Diaminopentanoate + Urea | cytosol | - | - | -
rxn31388_c: Urea Amidohydrolase | 2 H2O + 2 Urea -> 2 CO2 + 3 NH3 | cytosol | - | - | -
rxn30080_c: ornithine cyclodeaminase | 2,5-Diaminopentanoate -> NH3 + L-Proline | cytosol | - | - | -
rxn11204_c: Aminotransferase | L-Tryptophan + 4-methylthio 2-oxobutyrate -> L-Methionine + p-hydroxyphenylpyruvate | cytosol | - | - | -
rxn48118_c: 3-hydroxyisovaleryl-CoA hydratase | 3-Hydroxyisovaleryl-CoA <-> H2O + Tiglyl-CoA | cytosol | - | - | -
rxn10737_c: CDP diacylglycerol inositon 3-phosphatidyltransferase | CDP-1,2-dihexadecanoylglycerol + L-Inositol <-> CMP + H+ + 1-Phosphatidyl-myo-inositol | cytosol | - | - | -
rxn10633_c: phospholipase C | H2O + 1-Phosphatidyl-myo-inositol <-> Inositol 1-phosphate + 1,2-Diacyl-sn-glycerol dihexadecanoyl + H+ | cytosol | - | - | -
rxn10280_c: palmitoyl-UDP-glucosyltransferase (monoglucosyl) | UDP-glucose + 1,2-Diacyl-sn-glycerol dihexadecanoyl <-> UDP + Monoglucosyl-1,2 dipalmitoylglycerol | cytosol | - | - | -
rxn10271_c: palmitoyl-UDP-glucosyltransferase (diglucosyl) | Monoglucosyl-1,2 dipalmitoylglycerol + UDP-glucose <-> Diglucosyl-1,2 dipalmitoylglycerol + UDP | cytosol | - | - | -
rxn34012_c: Lumped Chlorophyllide A Synthesis | 3.5 O2 + 2 H+ + Hydroxymethylbilane <-> 6 H2O + 6 CO2 + Protoporphyrin | cytosol | 1.3.3.3, 1.3.3.4, 4.1.1.37 | - | -
rxn07060_c: rxn07060 | H2O -> L-Serine | cytosol | 3.2.1.110 | - | -
rxn07095_c: mycothiol:NAD(P)+ oxidoreductase | NADH + H+ -> 2 NAD | cytosol | 1.8.1.15 | - | -
rxn05017_c: acyl-CoA:malonyl-CoA C-acyltransferase (decarboxylating, oxoacyl- | Dihydromonacolin L -> 11 NADPH + S-Adenosyl-L-methionine + Acetyl-CoA + 10 H+ + 8 Malonyl-CoA | cytosol | 2.3.1.161 | - | -
rxn04051_c: precorrin-6Y C5,15-methyltransferase (decarboxylating) | Cobalt-precorrin 6B + 2 S-Adenosyl-L-methionine <-> Cobalt-precorrin 8 + CO2 + 2 S-Adenosyl-homocysteine + H+ | cytosol | 2.1.1.132 | mif:Metin_0155 or fnu:FN0964 or fnt:HMPREF0405_00802 | -
rxn11548_c: S-Adenosyl-L-methionine:tRNA (guanine-N1-)-methyltransferase | S-Adenosyl-L-methionine + tRNA guanine <-> tRNA containing N1-methylguanine + S-Adenosyl-homocysteine + H+ | cytosol | - | fnt:HMPREF0405_00317 or ddf:DEFDS_0251 | -
rxn07214_c: S-adenosyl-L-methionine:rRNA (guanine-N2-)-methyltransferase | rRNA + S-Adenosyl-L-methionine <-> rRNA containing N2-methylguanine + S-Adenosyl-homocysteine | cytosol | 2.1.1.171, 2.1.1.172, 2.1.1.173 | lali:LA20249_11040 or dsf:UWK_00711 or mff:MFFC18_28560 or fnu:FN0907 or bhp:BHAMNSH16_04585 or ful:C4N20_03570 or fhw:RN87_10705 | -
rxn13675_c: Fatty acid biosynthesis (n-C5:0) | 2 NADPH + 3 H+ + Propionyl-CoA + Malonyl-acyl-carrierprotein- <-> H2O + 2 NADP + CoA + CO2 + Fatty Acid (n-C5:0 ACP) | cytosol | - | - | -
rxn28196_c: RXN-1161 | 6 Reduced-ferredoxins + Nitrite <-> 6 Oxidized-ferredoxins + H2O + NH3 | cytosol | 1.7.7.- | - | -
rxn41598_c | 40 H2O + 40 ATP + N2 + 12 Reduced-ferredoxins <-> 40 ADP + 40 Phosphate + 2 NH3 + 26 H+ + 3 H2 + 12 Oxidized-ferredoxins | cytosol | 1.18.6.2 | - | -
rxn04053_c: rxn04053 | 2 H2O + 2 ATP + 2 L-Glutamine + Cobyrinate <-> 2 L-Glutamate + Cob(II)yrinate diamide | cytosol | 6.3.1.- | - | -
rxn16597_c: Nitrite:Nitrite Oxidoreductase | 3 Nitrite <-> H2O + H+ + Nitrate + 2 NO | cytosol | 1.7.6.1 | - | -
rxn03990_c: nitric oxide, NAD(P)H2:oxygen oxidoreductase | NADH + 2 O2 + 2 NO -> 2 Nitrate + NAD + H+ | cytosol | 1.14.12.17 | - | -